KBase model GCF_000009925.1: Folate biosynthesis
Organism: Bacteroides fragilis YCH46
13 reactions and 12 genes.
The model file names no subsystems; reactions are grouped by the subsystem or pathway that their identifiers have in BiGG, VMH, KEGG or MetaCyc, so a group may be only a fragment of its pathway.

1. chorismate:L-glutamine aminotransferase, EC 2.6.1.85
   L-Glutamine + Chorismate ⇌ L-Glutamate + ADC  (cytosol)
   Genes: BF2652 or BF2652 or BF2239

2. 7,8-dihydropteroate:L-glutamate ligase (ADP-forming), EC 6.3.2.12, 6.3.2.17
   ATP + L-Glutamate + Dihydropteroate → ADP + Phosphate + H+ + Dihydrofolate  (cytosol)
   Genes: BF2974

3. Tetrahydrofolate:L-glutamate gamma-ligase (ADP-forming), EC 6.3.2.17
   ATP + L-Glutamate + Tetrahydrofolate → ADP + Phosphate + H+ + THF-L-glutamate  (cytosol)
   Genes: BF2974

4. 4-amino-4-deoxychorismate pyruvate-lyase, EC 4.1.3.38
   ADC → Pyruvate + H+ + ABEE  (cytosol)
   Genes: BF2240

5. 2-amino-4-hydroxy-6-hydroxymethyl-7,8-dihydropteridine-diphosphate:4-aminobenzoate 2-amino-4-hydroxydihydropteridine-6-methenyltransferase, EC 2.5.1.15
   ABEE + 2-Amino-4-hydroxy-6-hydroxymethyl-7-8-dihydropteridinediphosphate → PPi + H+ + Dihydropteroate  (cytosol)
   Genes: BF0457

6. 2-amino-4-hydroxy-6-hydroxymethyl-7,8-dihydropteridine:4-aminobenzoate 2-amino-4-hydroxydihydropteridine-6-methenyltransferase, EC 2.5.1.15
   ABEE + 6-hydroxymethyl dihydropterin ⇌ H2O + Dihydropteroate  (cytosol)
   Genes: BF0457

7. GTP 8,9-hydrolase, EC 3.5.4.16
   H2O + GTP → Formamidopyrimidine nucleoside triphosphate  (cytosol)
   Genes: BF3954

8. formamidopyrimidine nucleoside triphosphate amidohydrolase, EC 3.5.4.16
   H2O + Formamidopyrimidine nucleoside triphosphate ⇌ Formate + H+ + 2,5-Diaminopyrimidine nucleoside triphosphate  (cytosol)
   Genes: BF3954

9. 2,5-Diaminopyrimidine nucleoside triphosphate mutase, EC 3.5.4.16
   2,5-Diaminopyrimidine nucleoside triphosphate ⇌ 2,5-Diamino-6-(5'-triphosphoryl-3',4'-trihydroxy-2'-oxopentyl)- amino-4-oxopyrimidine  (cytosol)
   Genes: BF3954

10. 2-Amino-4-hydroxy-6-(erythro-1,2,3-trihydroxypropyl) dihydropteridine triphosphate hydrolase, EC 3.5.4.16
   2,5-Diamino-6-(5'-triphosphoryl-3',4'-trihydroxy-2'-oxopentyl)- amino-4-oxopyrimidine → H2O + 7,8-Dihydroneopterin 3'-triphosphate  (cytosol)
   Genes: BF3954

11. 2-Amino-4-hydroxy-6-(erythro-1,2,3-trihydroxypropyl) dihydropteridine triphosphate phosphohydrolase (alkaline optimum), EC 3.1.3.1
   3 H2O + 7,8-Dihydroneopterin 3'-triphosphate → 3 Phosphate + 3 H+ + Dihydroneopterin  (cytosol)
   Genes: BF1069 and BF0480 and BF1756

12. 2-amino-4-hydroxy-6-(D-erythro-1,2,3-trihydroxypropyl)-7,8-dihydropteridine glycolaldehyde-lyase, EC 4.1.2.25
   Dihydroneopterin ⇌ Glycolaldehyde + 6-hydroxymethyl dihydropterin  (cytosol)
   Genes: BF3830

13. ATP:2-amino-4-hydroxy-6-hydroxymethyl-7,8-dihydropteridine 6'-pyrophosphotransferase, EC 2.7.6.3
   ATP + 6-hydroxymethyl dihydropterin ⇌ AMP + H+ + 2-Amino-4-hydroxy-6-hydroxymethyl-7-8-dihydropteridinediphosphate  (cytosol)
   Genes: BF0059 and BF2228